AGORA2 Salmonella enterica subsp enterica serovar Newport str Henan 3: Phenylpropanoid biosynthesis
Organism: Salmonella enterica subsp enterica serovar Newport str Henan 3
4 reactions and 2 genes.

- Coniferaldehyde + H2O + NADP+ <=> Ferulate + 2 H+ + NADPH in the cytosol. Coniferyl aldehyde:NADP oxidoreductase, encoded by G208_RS26430 or WP_000173208.1.
- Coniferaldehyde + H2O + NAD+ <=> Ferulate + 2 H+ + NADH in the cytosol. Coniferyl aldehyde:NAD oxidoreductase, encoded by WP_000173208.1 or G208_RS26430.
- H2O + NADP+ + Sinapaldehyde <=> 2 H+ + NADPH + Sinapate in the cytosol. sinapoyl aldehyde:NADP oxidoreductase, encoded by WP_000173208.1 or G208_RS26430.
- H2O + NAD+ + Sinapaldehyde <=> 2 H+ + NADH + Sinapate in the cytosol. sinapoyl aldehyde:NAD oxidoreductase, encoded by G208_RS26430 or WP_000173208.1.

Genes: G208_RS26430, WP_000173208.1